Pentose and glucuronate interconversions in Lactobacillus fermentum (strain CECT 5716)
Subsystem of Path2Models BMID000000142065, a genome-scale metabolic model of Lactobacillus fermentum (strain CECT 5716). It holds 5 reactions and 5 genes.
The model assigns no subsystems; reactions are grouped by the KEGG pathway of their KEGG reaction, so a group may be only a fragment of its pathway. Arrows are two-way because the pipeline did not curate directions.

reaction | equation | compartment | EC | gene rule | PMID
MNXR765_i: L-Arabinose aldose-ketose-isomerase | L-arabinopyranose ⇌ L-Ribulose | intracellular | 5.3.1.4 | LC40_0980 | -
MNXR35620_i: ATP:D-xylulose 5-phosphotransferase | H(+) + D-xylulose 5-phosphate(2-) + ADP ⇌ ATP + D-Xylulose | intracellular | 2.7.1.17 | LC40_0285 | -
MNXR32596_i: D-xylose aldose-ketose-isomerase | D-xylose ⇌ D-Xylulose | intracellular | 5.3.1.5 | LC40_0284 | -
MNXR37123_i: UTP:alpha-D-glucose-1-phosphate uridylyltransferase | H(+) + diphosphate(3-) + UDP-D-glucose(2-) ⇌ H(+) + UTP (3-) + alpha-D-glucose 1-phosphate(2-) | intracellular | 2.7.7.9 | LC40_0237 | -
MNXR6834_i: 2-Dehydro-3-deoxy-D-gluconate:NAD+ 5-oxidoreductase | H(+) + NADH(2-) + 3-deoxy-D-glycero-hexo-2,5-diulosonate ⇌ 2-dehydro-3-deoxy-D-gluconate + NAD(+) | intracellular | 1.1.1.125, 1.1.1.127 | LC40_1123 | -